Transport in an organism or community that the file does not name (part 21 of 25)
Subsystem of Cheung2014_Supplementary data 1_complete model (sshameer/DielLeafModeling), a genome-scale metabolic model of an organism or community that the file does not name. It holds 4570 reactions.
The model file names no subsystems; reactions are grouped by the subsystem or pathway that their identifiers have in BiGG, VMH, KEGG or MetaCyc, so a group may be only a fragment of its pathway.

- S-ADENOSYLMETHIONINE Light c [defaultCompartment] + CPD-9895 Light c [defaultCompartment] -> CPD-9897 Light c [defaultCompartment] + PROTON_Light [cytosol] + ADENOSYL-HOMO-CYS Light c [defaultCompartment]. RXN-9282 Light c, no gene assigned.
- S-ADENOSYLMETHIONINE Light c [defaultCompartment] + CPD-9903 Light c [defaultCompartment] -> CPD-9904 Light c [defaultCompartment] + PROTON_Light [cytosol] + ADENOSYL-HOMO-CYS Light c [defaultCompartment]. RXN-9287 Light c, no gene assigned.
- S-ADENOSYLMETHIONINE Light c [defaultCompartment] + CPD-10527 Light c [defaultCompartment] -> CPD-10520 Light c [defaultCompartment] + PROTON_Light [cytosol] + ADENOSYL-HOMO-CYS Light c [defaultCompartment]. RXN-9815 Light c, no gene assigned.
- S-ADENOSYLMETHIONINE Light c [defaultCompartment] + CPD-10520 Light c [defaultCompartment] -> CPD-10529 Light c [defaultCompartment] + PROTON_Light [cytosol] + ADENOSYL-HOMO-CYS Light c [defaultCompartment]. RXN-9817 Light c, no gene assigned.
- S-ADENOSYLMETHIONINE Light c [defaultCompartment] + 2-HEXAPRENYL-3-METHYL-5-HYDROXY-6-METHOX Light c [defaultCompartment] -> UBIQUINOL-30 Light c [defaultCompartment] + PROTON_Light [cytosol] + ADENOSYL-HOMO-CYS Light c [defaultCompartment]. RXN3O-102 Light c, no gene assigned.
- S-ADENOSYLMETHIONINE Light c [defaultCompartment] + CPDQT-16 Light c [defaultCompartment] -> CPD-9866 Light c [defaultCompartment] + PROTON_Light [cytosol] + ADENOSYL-HOMO-CYS Light c [defaultCompartment]. RXNQT-4155 Light c, no gene assigned.
- S-ADENOSYLMETHIONINE Light c [defaultCompartment] + CPD-11713 Light c [defaultCompartment] -> CPDQT-459 Light c [defaultCompartment] + PROTON_Light [cytosol] + ADENOSYL-HOMO-CYS Light c [defaultCompartment]. RXNQT-4372 Light c, no gene assigned.
- S-ADENOSYLMETHIONINE Light c [defaultCompartment] + UROPORPHYRINOGEN-III Light c [defaultCompartment] -> CPD-9038 Light c [defaultCompartment] + PROTON_Light [cytosol] + ADENOSYL-HOMO-CYS Light c [defaultCompartment]. UROPORIIIMETHYLTRANSA-RXN Light c, no gene assigned.
- CYS_Light [cytosol] + CPDQT-428 Light c [defaultCompartment] -> CPDQT-427 Light c [defaultCompartment] + WATER_Light [cytosol]. RXNQT-4357 Light c, no gene assigned.
- OXYGEN-MOLECULE Light c [defaultCompartment] + 3-METHYLTHIOPROPANALDOXIME Light c [defaultCompartment] + CYS_Light [cytosol] + 2 NADPH_Light [cytosol] -> 2 NADP_Light [cytosol] + CPD-7546 Light c [defaultCompartment] + 2 WATER_Light [cytosol]. RXN-2207 Light c, no gene assigned.
- OXYGEN-MOLECULE Light c [defaultCompartment] + PHENYLACETALDOXIME_Light [cytosol] + CYS_Light [cytosol] + 2 NADPH_Light [cytosol] -> 2 NADP_Light [cytosol] + 2 WATER_Light [cytosol] + CPD-7545 Light c [defaultCompartment]. RXN-4603 Light c, no gene assigned.
- CYS_Light [cytosol] + CPD-667 Light c [defaultCompartment] -> L-CYSTATHIONINE Light c [defaultCompartment] + ACET_Light [cytosol] + PROTON_Light [cytosol]. RXN-721 Light c, no gene assigned.
- x_sCYS_Light [defaultCompartment] <-> CYS_Light [cytosol]. sCYS_Light_biomass, no gene assigned.
- GLN_Light [cytosol] + RIBOSE-5P Light c [defaultCompartment] + GAP_Light [cytosol] -> Pi_Light [cytosol] + GLT_Light [cytosol] + PROTON_Light [cytosol] + PYRIDOXAL_PHOSPHATE_Light [cytosol] + 3 WATER_Light [cytosol]. RXN-11322 Light c, no gene assigned.
- PYRIDOXAL_PHOSPHATE_Light [cytosol] + D-ALANINE Light c [defaultCompartment] -> PYRIDOXAMINE-5P Light c [defaultCompartment] + PYRUVATE_Light [cytosol]. RXN0-5240 Light c, no gene assigned.
- ATP_Light [cytosol] + THIAMINE-PYROPHOSPHATE Light c [defaultCompartment] -> CPD-611 Light c [defaultCompartment] + ADP_Light [cytosol]. THIAMIN-DIPHOSPHATE-KINASE-RXN Light c, no gene assigned.
- OXYGEN-MOLECULE Light c [defaultCompartment] + CPD1F-129 Light c [defaultCompartment] -> 2 RETINAL_Light [cytosol]. BETA-CAROTENE-1515-DIOXYGENASE-RXN Light c, no gene assigned.
- DI-H-OROTATE Light c [defaultCompartment] + OXYGEN-MOLECULE Light c [defaultCompartment] -> HYDROGEN-PEROXIDE Light c [defaultCompartment] + OROTATE_Light [cytosol]. DIHYDROOROTOX-RXN Light c, no gene assigned.
- OROTATE_Light [compartment p] <-> OROTATE_Light [cytosol]. OROTATE_Light_pc, no gene assigned.
- 2 4-HYDROXY-L-PROLINE Light c [defaultCompartment] + OXYGEN-MOLECULE Light c [defaultCompartment] -> 2 WATER_Light [cytosol] + 2 PROTON_Light [cytosol] + 2 PYRROLINE-HYDROXY-CARBOXYLATE Light c [defaultCompartment]. HYDROXYPRODEHYDROG-RXN Light c, no gene assigned.
- OXYGEN-MOLECULE Light c [defaultCompartment] + 2-KETOGLUTARATE Light c [defaultCompartment] + NARINGENIN-CMPD Light c [defaultCompartment] -> SUC_Light [cytosol] + DIHYDROKAEMPFEROL-CMPD Light c [defaultCompartment] + CARBON-DIOXIDE Light c [defaultCompartment]. NARINGENIN-3-DIOXYGENASE-RXN Light c, no gene assigned.
- OXYGEN-MOLECULE Light c [defaultCompartment] + 2-KETOGLUTARATE Light c [defaultCompartment] + DIHYDROKAEMPFEROL-CMPD Light c [defaultCompartment] -> SUC_Light [cytosol] + CPD1F-90 Light c [defaultCompartment] + CARBON-DIOXIDE Light c [defaultCompartment] + WATER_Light [cytosol]. RXN1F-93 Light c, no gene assigned.
- CPD1F-90 Light c [defaultCompartment] + UDP-GLUCOSE Light c [defaultCompartment] -> CPD-8007 Light c [defaultCompartment] + PROTON_Light [cytosol] + UDP_Light [cytosol]. RXN-8263 Light c, no gene assigned.
- CPD1F-90 Light c [defaultCompartment] + UDP-GLUCOSE Light c [defaultCompartment] -> CPD1F-453 Light c [defaultCompartment] + PROTON_Light [cytosol] + UDP_Light [cytosol]. RXN1F-461 Light c, no gene assigned.
- CPD1F-453 Light c [defaultCompartment] + UDP-GLUCOSE Light c [defaultCompartment] -> CPD-8034 Light c [defaultCompartment] + UDP_Light [cytosol]. RXN-8270 Light c, no gene assigned.
- CPD1F-90 Light c [defaultCompartment] + DTDP-RHAMNOSE Light c [defaultCompartment] -> TDP_Light [cytosol] + CPD1F-461 Light c [defaultCompartment] + PROTON_Light [cytosol]. RXN1F-474 Light c, no gene assigned.
- CPD1F-461 Light c [defaultCompartment] + UDP-GLUCOSE Light c [defaultCompartment] -> CPD-8012 Light c [defaultCompartment] + UDP_Light [cytosol]. RXN-8266 Light c, no gene assigned.
- CPD1F-461 Light c [defaultCompartment] + DTDP-RHAMNOSE Light c [defaultCompartment] -> TDP_Light [cytosol] + CPD1F-462 Light c [defaultCompartment]. RXN1F-475 Light c, no gene assigned.
- PYRIDOXINE-5P Light c [defaultCompartment] + OXYGEN-MOLECULE Light c [defaultCompartment] -> HYDROGEN-PEROXIDE Light c [defaultCompartment] + PYRIDOXAL_PHOSPHATE_Light [cytosol]. PNPOXI-RXN Light c, no gene assigned.
- OXYGEN-MOLECULE Light c [defaultCompartment] + 2-KETOGLUTARATE Light c [defaultCompartment] + CPD1F-140 Light c [defaultCompartment] -> CPD-236 Light c [defaultCompartment] + SUC_Light [cytosol] + CARBON-DIOXIDE Light c [defaultCompartment]. RXN-113 Light c, no gene assigned.
- CPD-236 Light c [defaultCompartment] + OXYGEN-MOLECULE Light c [defaultCompartment] + 2-KETOGLUTARATE Light c [defaultCompartment] -> PROTON_Light [cytosol] + SUC_Light [cytosol] + CPD-251 Light c [defaultCompartment] + CARBON-DIOXIDE Light c [defaultCompartment] + WATER_Light [cytosol]. RXN-114 Light c, no gene assigned.
- OXYGEN-MOLECULE Light c [defaultCompartment] + 2-KETOGLUTARATE Light c [defaultCompartment] + CPD1F-139 Light c [defaultCompartment] -> SUC_Light [cytosol] + CPD-204 Light c [defaultCompartment] + CARBON-DIOXIDE Light c [defaultCompartment]. RXN-115 Light c, no gene assigned.
- OXYGEN-MOLECULE Light c [defaultCompartment] + 2-KETOGLUTARATE Light c [defaultCompartment] + CPD-204 Light c [defaultCompartment] -> CPD-229 Light c [defaultCompartment] + PROTON_Light [cytosol] + SUC_Light [cytosol] + CARBON-DIOXIDE Light c [defaultCompartment] + WATER_Light [cytosol]. RXN-118 Light c, no gene assigned.
- OXYGEN-MOLECULE Light c [defaultCompartment] + CPD-10320 Light c [defaultCompartment] + 2 NADPH_Light [cytosol] -> 2 NADP_Light [cytosol] + CPD-13088 Light c [defaultCompartment] + WATER_Light [cytosol]. RXN-12136 Light c, no gene assigned.
- OXYGEN-MOLECULE Light c [defaultCompartment] + LINOLENIC_ACID_Light [cytosol] + 2 NADPH_Light [cytosol] -> 2 NADP_Light [cytosol] + CPD-13089 Light c [defaultCompartment] + WATER_Light [cytosol]. RXN-12137 Light c, no gene assigned.
- OXYGEN-MOLECULE Light c [defaultCompartment] + LINOLENIC_ACID_Light [cytosol] + 2 NADPH_Light [cytosol] -> 2 NADP_Light [cytosol] + CPD-13090 Light c [defaultCompartment] + WATER_Light [cytosol]. RXN-12138 Light c, no gene assigned.
- OXYGEN-MOLECULE Light c [defaultCompartment] + LINOLENIC_ACID_Light [cytosol] + 2 NADPH_Light [cytosol] -> 2 NADP_Light [cytosol] + CPD-13091 Light c [defaultCompartment] + WATER_Light [cytosol]. RXN-12139 Light c, no gene assigned.
- OXYGEN-MOLECULE Light c [defaultCompartment] + OLEATE-CPD Light c [defaultCompartment] + 2 NADPH_Light [cytosol] -> 2 NADP_Light [cytosol] + CPD-10514 Light c [defaultCompartment] + WATER_Light [cytosol]. RXN-12143 Light c, no gene assigned.
- DOCOSANOATE_Light [cytosol] + OXYGEN-MOLECULE Light c [defaultCompartment] + 2 NADPH_Light [cytosol] -> 2 NADP_Light [cytosol] + CPD-7838 Light c [defaultCompartment] + WATER_Light [cytosol]. RXN-12155 Light c, no gene assigned.
- 2 OXYGEN-MOLECULE Light c [defaultCompartment] + CPD1F-114 Light c [defaultCompartment] -> CPD-13371 Light c [defaultCompartment] + CPD-7207 Light c [defaultCompartment] + GERANIAL_Light [cytosol]. RXN-12395 Light c, no gene assigned.
- GERANIAL_Light [cytosol] <-> CPD-9762 Light c [defaultCompartment]. RXN-9193 Light c, no gene assigned.
- LINOLENIC_ACID_Light [cytosol] + OXYGEN-MOLECULE Light c [defaultCompartment] -> CPD-725 Light c [defaultCompartment]. RXN-1321 Light c, no gene assigned.
- CPD-725 Light c [defaultCompartment] -> CPD-728 Light c [defaultCompartment] + WATER_Light [cytosol]. RXN1F-19 Light c, no gene assigned.
- OXYGEN-MOLECULE Light c [defaultCompartment] + TRYPTAMINE_Light [cytosol] + NADPH_Light [cytosol] -> NADP_Light [cytosol] + N-HYDROXYL-TRYPTAMINE Light c [defaultCompartment] + WATER_Light [cytosol]. RXN-1405 Light c, no gene assigned.
- N-HYDROXYL-TRYPTAMINE Light c [defaultCompartment] -> INDOLE-3-ACETALDOXIME Light c [defaultCompartment] + 2 PROTON_Light [cytosol]. RXN-1406 Light c, no gene assigned.
- OXYGEN-MOLECULE Light c [defaultCompartment] + CPD1F-134 Light c [defaultCompartment] + 2-KETOGLUTARATE Light c [defaultCompartment] -> CPD-482 Light c [defaultCompartment] + SUC_Light [cytosol] + CARBON-DIOXIDE Light c [defaultCompartment]. RXN-171 Light c, no gene assigned.
- OXYGEN-MOLECULE Light c [defaultCompartment] + CPD-482 Light c [defaultCompartment] + 2-KETOGLUTARATE Light c [defaultCompartment] -> PROTON_Light [cytosol] + SUC_Light [cytosol] + CPD-498 Light c [defaultCompartment] + CARBON-DIOXIDE Light c [defaultCompartment] + WATER_Light [cytosol]. RXN-172 Light c, no gene assigned.
- OXYGEN-MOLECULE Light c [defaultCompartment] + HOMOMETHIONINE_Light [cytosol] + NADPH_Light [cytosol] -> NADP_Light [cytosol] + PROTON_Light [cytosol] + 3-METHYLTHIOPROPANALDOXIME Light c [defaultCompartment] + CARBON-DIOXIDE Light c [defaultCompartment] + WATER_Light [cytosol]. RXN-2206 Light c, no gene assigned.
- 3-METHYLSULFINYLPROPYL-GLUCOSINOLATE Light c [defaultCompartment] + OXYGEN-MOLECULE Light c [defaultCompartment] -> 2-PROPENYL-GLUCOSINOLATE Light c [defaultCompartment] + PROTON_Light [cytosol] + CPD-3746 Light c [defaultCompartment]. RXN-2222 Light c, no gene assigned.
- CPD-6224 Light c [defaultCompartment] + OXYGEN-MOLECULE Light c [defaultCompartment] + 2-KETOGLUTARATE Light c [defaultCompartment] -> CPD-632 Light c [defaultCompartment] + PROTON_Light [cytosol] + SUC_Light [cytosol] + CARBON-DIOXIDE Light c [defaultCompartment] + WATER_Light [cytosol]. RXN-292 Light c, no gene assigned.
- OXYGEN-MOLECULE Light c [defaultCompartment] + CPD-3061 Light c [defaultCompartment] + 2 NADPH_Light [cytosol] -> 2 NADP_Light [cytosol] + 2-HYDROXYISOFLAVANONE Light c [defaultCompartment] + WATER_Light [cytosol]. RXN-3283 Light c, no gene assigned.
- OXYGEN-MOLECULE Light c [defaultCompartment] + CPD-5845 Light c [defaultCompartment] + NADPH_Light [cytosol] -> NADP_Light [cytosol] + CPD-5846 Light c [defaultCompartment] + WATER_Light [cytosol]. RXN-6269-(NADP) Light c, no gene assigned.
- OXYGEN-MOLECULE Light c [defaultCompartment] + CPD1F-97 Light c [defaultCompartment] + 2-KETOGLUTARATE Light c [defaultCompartment] -> CARBON-DIOXIDE Light c [defaultCompartment] + SUC_Light [cytosol] + CPD-6202 Light c [defaultCompartment]. RXN-6522 Light c, no gene assigned.
- OXYGEN-MOLECULE Light c [defaultCompartment] + 2-KETOGLUTARATE Light c [defaultCompartment] + CPD-6202 Light c [defaultCompartment] -> CPD-6201 Light c [defaultCompartment] + SUC_Light [cytosol] + CARBON-DIOXIDE Light c [defaultCompartment] + WATER_Light [cytosol]. RXN-7590 Light c, no gene assigned.
- OXYGEN-MOLECULE Light c [defaultCompartment] + CPD-6201 Light c [defaultCompartment] + 2-KETOGLUTARATE Light c [defaultCompartment] -> CPD1F-137 Light c [defaultCompartment] + PROTON_Light [cytosol] + SUC_Light [cytosol] + 2 CARBON-DIOXIDE Light c [defaultCompartment]. RXN-7591 Light c, no gene assigned.
- CPD1F-137 Light c [defaultCompartment] + OXYGEN-MOLECULE Light c [defaultCompartment] + 2-KETOGLUTARATE Light c [defaultCompartment] -> CARBON-DIOXIDE Light c [defaultCompartment] + SUC_Light [cytosol] + CPD-6224 Light c [defaultCompartment]. RXN-6550 Light c, no gene assigned.
- OXYGEN-MOLECULE Light c [defaultCompartment] + CPD1F-120 Light c [defaultCompartment] + 2-KETOGLUTARATE Light c [defaultCompartment] -> CPD-6201 Light c [defaultCompartment] + SUC_Light [cytosol] + CARBON-DIOXIDE Light c [defaultCompartment]. RXN-6523 Light c, no gene assigned.
- OXYGEN-MOLECULE Light c [defaultCompartment] + CPD1F-84 Light c [defaultCompartment] + 2-KETOGLUTARATE Light c [defaultCompartment] -> CPD-6221 Light c [defaultCompartment] + SUC_Light [cytosol] + CARBON-DIOXIDE Light c [defaultCompartment]. RXN-6541 Light c, no gene assigned.
- CPD-6221 Light c [defaultCompartment] + OXYGEN-MOLECULE Light c [defaultCompartment] + 2-KETOGLUTARATE Light c [defaultCompartment] -> SUC_Light [cytosol] + CPD-6222 Light c [defaultCompartment] + CARBON-DIOXIDE Light c [defaultCompartment]. RXN-6542 Light c, no gene assigned.
- OXYGEN-MOLECULE Light c [defaultCompartment] + CPD1F-84 Light c [defaultCompartment] + 2-KETOGLUTARATE Light c [defaultCompartment] -> CPD-6223 Light c [defaultCompartment] + SUC_Light [cytosol] + CARBON-DIOXIDE Light c [defaultCompartment]. RXN-6543 Light c, no gene assigned.
- OXYGEN-MOLECULE Light c [defaultCompartment] + CPD1F-95 Light c [defaultCompartment] + 2-KETOGLUTARATE Light c [defaultCompartment] -> CPD-6228 Light c [defaultCompartment] + SUC_Light [cytosol] + CARBON-DIOXIDE Light c [defaultCompartment]. RXN-6544 Light c, no gene assigned.
- OXYGEN-MOLECULE Light c [defaultCompartment] + CPD-6228 Light c [defaultCompartment] + 2-KETOGLUTARATE Light c [defaultCompartment] -> CARBON-DIOXIDE Light c [defaultCompartment] + SUC_Light [cytosol] + CPD-6202 Light c [defaultCompartment]. RXN-7589 Light c, no gene assigned.
- OXYGEN-MOLECULE Light c [defaultCompartment] + CPD-6228 Light c [defaultCompartment] + NADPH_Light [cytosol] -> NADP_Light [cytosol] + CPD1F-137 Light c [defaultCompartment] + 4 PROTON_Light [cytosol] + CARBON-DIOXIDE Light c [defaultCompartment]. RXN-7619 Light c, no gene assigned.
- OXYGEN-MOLECULE Light c [defaultCompartment] + CPD1F-86 Light c [defaultCompartment] + 2-KETOGLUTARATE Light c [defaultCompartment] -> SUC_Light [cytosol] + CPD-6225 Light c [defaultCompartment] + CARBON-DIOXIDE Light c [defaultCompartment]. RXN-6546 Light c, no gene assigned.
- OXYGEN-MOLECULE Light c [defaultCompartment] + 2-KETOGLUTARATE Light c [defaultCompartment] + CPD-6225 Light c [defaultCompartment] -> CPD-6226 Light c [defaultCompartment] + SUC_Light [cytosol] + CARBON-DIOXIDE Light c [defaultCompartment]. RXN-6547 Light c, no gene assigned.
- OXYGEN-MOLECULE Light c [defaultCompartment] + CPD-6227 Light c [defaultCompartment] + NADPH_Light [cytosol] -> NADP_Light [cytosol] + CPD-6228 Light c [defaultCompartment] + WATER_Light [cytosol]. RXN-6549 Light c, no gene assigned.
- OXYGEN-MOLECULE Light c [defaultCompartment] + 2-KETOGLUTARATE Light c [defaultCompartment] + CPD-6365 Light c [defaultCompartment] -> CPD-6367 Light c [defaultCompartment] + SUC_Light [cytosol] + CARBON-DIOXIDE Light c [defaultCompartment]. RXN-6685 Light c, no gene assigned.
- CPD-730 Light c [defaultCompartment] + 3 OXYGEN-MOLECULE Light c [defaultCompartment] -> CPD-731 Light c [defaultCompartment] + 3 ACET_Light [cytosol] + 3 PROTON_Light [cytosol]. RXN-744 Light c, no gene assigned.
- OXYGEN-MOLECULE Light c [defaultCompartment] + ENT-KAUR-16-EN-19-AL Light c [defaultCompartment] + NADPH_Light [cytosol] -> NADP_Light [cytosol] + CPD1F-132 Light c [defaultCompartment] + WATER_Light [cytosol]. RXN-7580 Light c, no gene assigned.
- UDP-GLUCOSE Light c [defaultCompartment] + CPD-1861 Light c [defaultCompartment] -> CPD-1862 Light c [defaultCompartment] + UDP_Light [cytosol]. RXN-1442 Light c, no gene assigned.
- PAPS_Light [cytosol] + CPD-1862 Light c [defaultCompartment] -> 3-5-ADP Light c [defaultCompartment] + PROTON_Light [cytosol] + CPD-1863 Light c [defaultCompartment]. RXN-1443 Light c, no gene assigned.
- 3-METHYLTHIOPROPYLHYDROXAMIC-ACID Light c [defaultCompartment] + UDP-GLUCOSE Light c [defaultCompartment] -> 3-METHYLTHIOPROPYL-DESULFO-GLUCOSINOLATE Light c [defaultCompartment] + PROTON_Light [cytosol] + UDP_Light [cytosol]. RXN-2208 Light c, no gene assigned.
- PAPS_Light [cytosol] + 3-METHYLTHIOPROPYL-DESULFO-GLUCOSINOLATE Light c [defaultCompartment] -> 3-METHYLTHIOPROPYL-GLUCOSINOLATE Light c [defaultCompartment] + 3-5-ADP Light c [defaultCompartment] + PROTON_Light [cytosol]. RXN-2209 Light c, no gene assigned.
- ZYMOSTEROL_Light [cytosol] -> 5-ALPHA-CHOLESTA-724-DIEN-3-BETA-OL Light c [defaultCompartment]. RXN66-320 Light c, no gene assigned.
- CPD-4441 Light c [defaultCompartment] + UDP-GLUCOSE Light c [defaultCompartment] -> CPD-4619 Light c [defaultCompartment] + PROTON_Light [cytosol] + UDP_Light [cytosol]. RXN-4734 Light c, no gene assigned.
- CPD-4441 Light c [defaultCompartment] + UDP-GLUCOSE Light c [defaultCompartment] -> CPD-4620 Light c [defaultCompartment] + PROTON_Light [cytosol] + UDP_Light [cytosol]. RXN-4735 Light c, no gene assigned.
- CPD-4210 Light c [defaultCompartment] + UDP-GLUCOSE Light c [defaultCompartment] -> CPD-4614 Light c [defaultCompartment] + PROTON_Light [cytosol] + UDP_Light [cytosol]. RXN-4723 Light c, no gene assigned.
- CPD-4614 Light c [defaultCompartment] + UDP-GLUCOSE Light c [defaultCompartment] -> CPD-4622 Light c [defaultCompartment] + PROTON_Light [cytosol] + UDP_Light [cytosol]. RXN-4736 Light c, no gene assigned.
- CPD-4209 Light c [defaultCompartment] + UDP-GLUCOSE Light c [defaultCompartment] -> CPD-4603 Light c [defaultCompartment] + PROTON_Light [cytosol] + UDP_Light [cytosol]. RXN-4728 Light c, no gene assigned.
- CPD-10457 Light c [defaultCompartment] + UDP-GLUCOSE Light c [defaultCompartment] -> CPD-10458 Light c [defaultCompartment] + PROTON_Light [cytosol] + UDP_Light [cytosol]. RXN-9749 Light c, no gene assigned.
- CPD-10447 Light c [defaultCompartment] + UDP-GLUCOSE Light c [defaultCompartment] -> CPD-10449 Light c [defaultCompartment] + PROTON_Light [cytosol] + UDP_Light [cytosol]. RXN-9752 Light c, no gene assigned.
- CPDQT-421 Light c [defaultCompartment] + BENZOYLCOA_Light [cytosol] -> CO-A Light c [defaultCompartment] + CPD-12421 Light c [defaultCompartment]. RXN-11448 Light c, no gene assigned.
- BENZOYLCOA_Light [cytosol] + 3-HYDROXYPROPYL-GLUCOSINOLATE Light c [defaultCompartment] -> CO-A Light c [defaultCompartment] + 3-BENZOYLOXYPROPYL-GLUCOSINOLATE Light c [defaultCompartment]. RXN-2224 Light c, no gene assigned.
- BENZYL-ALCOHOL Light c [defaultCompartment] + BENZOYLCOA_Light [cytosol] -> CO-A Light c [defaultCompartment] + CPD-6443 Light c [defaultCompartment]. RXN-6724 Light c, no gene assigned.
- ACETYL-COA Light c [defaultCompartment] + SALUTARIDINOL_Light [cytosol] -> 7-O-ACETYLSALUTARIDINOL Light c [defaultCompartment] + CO-A Light c [defaultCompartment]. 2.3.1.150-RXN Light c, no gene assigned.
- 7-O-ACETYLSALUTARIDINOL Light c [defaultCompartment] -> CPD-7710 Light c [defaultCompartment] + ACET_Light [cytosol] + PROTON_Light [cytosol]. RXN-8144 Light c, no gene assigned.
- DIHYDROLIPOAMIDE_Light [cytosol] + ACETYL-COA Light c [defaultCompartment] -> CO-A Light c [defaultCompartment] + S-ACETYLDIHYDROLIPOAMIDE Light c [defaultCompartment]. DIHYDLIPACETRANS-RXN Light c, no gene assigned.
- ACETYL-COA Light c [defaultCompartment] + D-GLUCOSAMINE-6-P Light c [defaultCompartment] -> CO-A Light c [defaultCompartment] + PROTON_Light [cytosol] + N-ACETYL-D-GLUCOSAMINE-6-P Light c [defaultCompartment]. GLUCOSAMINEPNACETYLTRANS-RXN Light c, no gene assigned.
- ACETYL-COA Light c [defaultCompartment] + BUTANOL_Light [cytosol] -> CO-A Light c [defaultCompartment] + CPD-13346 Light c [defaultCompartment]. RXN-12362 Light c, no gene assigned.
- ETOH_Light [cytosol] + ACETYL-COA Light c [defaultCompartment] -> CO-A Light c [defaultCompartment] + ETHYLACETATE_Light [cytosol]. RXN-12363 Light c, no gene assigned.
- 2 Pumped-PROTON Light v [defaultCompartment] + MG+2 Light c [defaultCompartment] -> 2 PROTON_Light [cytosol] + MG+2 Light v [defaultCompartment]. MG+2 rev Light vc, no gene assigned.
- KDO-LIPID-IVA Light c [defaultCompartment] + CMP-KDO Light c [defaultCompartment] -> KDO2-LIPID-IVA Light c [defaultCompartment] + CMP_Light [cytosol] + PROTON_Light [cytosol]. KDOTRANS2-RXN Light c, no gene assigned.
- KDO2-LIPID-IVA Light c [defaultCompartment] + Dodecanoyl-ACPs Light c [defaultCompartment] -> ACP_Light [cytosol] + KDO2-LAUROYL-LIPID-IVA Light c [defaultCompartment]. LAUROYLACYLTRAN-RXN Light c, no gene assigned.
- KDO2-LAUROYL-LIPID-IVA Light c [defaultCompartment] + Myristoyl-ACPs Light c [defaultCompartment] -> ACP_Light [cytosol] + KDO2-LIPID-A Light c [defaultCompartment]. MYRISTOYLACYLTRAN-RXN Light c, no gene assigned.
- KDO2-LIPID-IVA Light c [defaultCompartment] + Palmitoleoyl-ACPs Light c [defaultCompartment] -> ACP_Light [cytosol] + KDO2-PALMITOLEOYL-LIPID-IVA Light c [defaultCompartment]. PALMITOTRANS-RXN Light c, no gene assigned.
- KDO2-PALMITOLEOYL-LIPID-IVA Light c [defaultCompartment] + Myristoyl-ACPs Light c [defaultCompartment] -> ACP_Light [cytosol] + KDO2-LIPID-IVA-COLD Light c [defaultCompartment]. MYRPALMTRAN-RXN Light c, no gene assigned.
- CPD1F-437 Light c [defaultCompartment] + UDP-L-RHAMNOSE Light c [defaultCompartment] -> RUTIN_Light [cytosol] + UDP_Light [cytosol]. RXN-8449 Light c, no gene assigned.
- CPD1F-437 Light c [defaultCompartment] + UDP-L-RHAMNOSE Light c [defaultCompartment] -> CPD-5521 Light c [defaultCompartment] + UDP_Light [cytosol]. RXNQT-4161 Light c, no gene assigned.
- Pumped-PROTON Light v [defaultCompartment] + MYO-INOSITOL Light v [defaultCompartment] -> MYO-INOSITOL Light c [defaultCompartment] + PROTON_Light [cytosol]. INOSITOL H+ Light vc, no gene assigned.
- Pumped-PROTON Light v [defaultCompartment] + K+ Light c [defaultCompartment] -> K+ Light v [defaultCompartment] + PROTON_Light [cytosol]. K+ rev Light vc, no gene assigned.
- FUM_Light [cytosol] + DI-H-OROTATE Light c [defaultCompartment] -> OROTATE_Light [cytosol] + SUC_Light [cytosol]. RXN-9929 Light c, no gene assigned.
- x_sFUM_Light [defaultCompartment] <-> FUM_Light [cytosol]. sFUM_Light_biomass, no gene assigned.
- ATP_Light [cytosol] + FRUCTOSE-6P Light c [defaultCompartment] -> FRUCTOSE-16-DIPHOSPHATE Light c [defaultCompartment] + PROTON_Light [cytosol] + ADP_Light [cytosol]. 6PFRUCTPHOS-RXN Light c, no gene assigned.
- FRUCTOSE-16-DIPHOSPHATE Light c [defaultCompartment] -> CPDQT-7 Light c [defaultCompartment] + 4 PROTON_Light [cytosol]. RXNQT-4146 Light c, no gene assigned.
- FRUCTOSE-6P Light c [defaultCompartment] + UDP-GLUCOSE Light c [defaultCompartment] -> SUCROSE-6P Light c [defaultCompartment] + PROTON_Light [cytosol] + UDP_Light [cytosol]. SUCROSE-PHOSPHATE-SYNTHASE-RXN Light c, no gene assigned.
- x_sGLN_Light [defaultCompartment] <-> GLN_Light [cytosol]. sGLN_Light_biomass, no gene assigned.
- WATER_Light [compartment p] + CARBON-DIOXIDE Light p [defaultCompartment] <-> HCO3_Light [compartment p] + PROTON_Light [compartment p]. RXN0-5224 Light p, no gene assigned.
- HCO3_Light [compartment p] + ATP_Light [compartment p] + ACETYL-COA Light p [defaultCompartment] -> PROTON_Light [compartment p] + MALONYL-COA Light p [defaultCompartment] + Pi_Light [compartment p] + ADP_Light [compartment p]. ACETYL-COA-CARBOXYLTRANSFER-RXN Light p, no gene assigned.
- CARBAMYUL-L-ASPARTATE Light p [defaultCompartment] + PROTON_Light [compartment p] -> DI-H-OROTATE Light p [defaultCompartment] + WATER_Light [compartment p]. DIHYDROOROT-RXN Light p, no gene assigned.
- Beta-3-hydroxybutyryl-ACPs Light p [defaultCompartment] <-> WATER_Light [compartment p] + Crotonyl-ACPs Light p [defaultCompartment]. 4.2.1.58-RXN Light p, no gene assigned.
- D-6-P-GLUCONO-DELTA-LACTONE Light p [defaultCompartment] + WATER_Light [compartment p] -> CPD-2961 Light p [defaultCompartment] + PROTON_Light [compartment p]. 6PGLUCONOLACT-RXN Light p, no gene assigned.
- PYRUVATE_Light [compartment p] + PROTON_Light [compartment p] + GAP_Light [compartment p] -> DEOXYXYLULOSE-5P Light p [defaultCompartment] + CARBON-DIOXIDE Light p [defaultCompartment]. DXS-RXN Light p, no gene assigned.
- 6 Reduced-ferredoxins Light p [defaultCompartment] + NITRITE_Light [compartment p] + 7 PROTON_Light [compartment p] -> 6 Oxidized-ferredoxins Light p [defaultCompartment] + 2 WATER_Light [compartment p] + AMMONIA_Light [compartment p]. FERREDOXIN--NITRITE-REDUCTASE-RXN Light p, no gene assigned.
- WATER_Light [compartment p] + N-ALPHA-ACETYLORNITHINE Light p [defaultCompartment] -> L-ORNITHINE Light p [defaultCompartment] + ACET_Light [compartment p]. ACETYLORNDEACET-RXN Light p, no gene assigned.
- CO-A Light p [defaultCompartment] + ATP_Light [compartment p] + ACET_Light [compartment p] -> PPI_Light [compartment p] + AMP_Light [compartment p] + ACETYL-COA Light p [defaultCompartment]. ACETATE--COA-LIGASE-RXN Light p, no gene assigned.
- GLT_Light [compartment p] + ACETYL-COA Light p [defaultCompartment] -> CO-A Light p [defaultCompartment] + ACETYL-GLU Light p [defaultCompartment] + PROTON_Light [compartment p]. N-ACETYLTRANSFER-RXN Light p, no gene assigned.
- 2 Reduced-ferredoxins Light p [defaultCompartment] + 2 PROTON_Light [compartment p] + PLASTOQUINONE_Light [compartment p] -> 2 Oxidized-ferredoxins Light p [defaultCompartment] + PLASTOQUINOL-1 Light p [defaultCompartment]. Ferredoxin_Plastoquinone_Reductase_Light_p, no gene assigned.
- Photon_Light [compartment p] + Oxidized-ferredoxins Light p [defaultCompartment] + Plastocyanin-Reduced Light p [defaultCompartment] -> Oxidized-Plastocyanins Light p [defaultCompartment] + Reduced-ferredoxins Light p [defaultCompartment]. RXN490-3650 Light p, no gene assigned.
- PLASTOQUINOL-1 Light p [defaultCompartment] + 2 Oxidized-Plastocyanins Light p [defaultCompartment] + 2 PROTON_Light [compartment p] -> 4 Pumped-PROTON Light p [defaultCompartment] + PLASTOQUINONE_Light [compartment p] + 2 Plastocyanin-Reduced Light p [defaultCompartment]. PLASTOQUINOL--PLASTOCYANIN-REDUCTASE-RXN Light p, no gene assigned.
- 2 Reduced-ferredoxins Light p [defaultCompartment] + PLASTOQUINONE_Light [compartment p] + 6 PROTON_Light [compartment p] -> PLASTOQUINOL-1 Light p [defaultCompartment] + 4 Pumped-PROTON Light p [defaultCompartment] + 2 Oxidized-ferredoxins Light p [defaultCompartment]. NADPH_Dehydrogenase_Light_p, no gene assigned.
- 2 PLASTOQUINOL-1 Light p [defaultCompartment] + OXYGEN-MOLECULE Light p [defaultCompartment] -> 2 PLASTOQUINONE_Light [compartment p] + 2 WATER_Light [compartment p]. Plastoquinol_Oxidase_Light_p, no gene assigned.
- 4 Photon_Light [compartment p] + 2 PLASTOQUINONE_Light [compartment p] + 2 WATER_Light [compartment p] + 4 PROTON_Light [compartment p] -> 2 PLASTOQUINOL-1 Light p [defaultCompartment] + 4 Pumped-PROTON Light p [defaultCompartment] + OXYGEN-MOLECULE Light p [defaultCompartment]. PSII-RXN Light p, no gene assigned.
- L-ASPARTATE Light p [defaultCompartment] + OXYGEN-MOLECULE Light p [defaultCompartment] -> HYDROGEN-PEROXIDE Light p [defaultCompartment] + IMINOASPARTATE_Light [compartment p] + PROTON_Light [compartment p]. L-ASPARTATE-OXID-RXN Light p, no gene assigned.
- DIHYDROXY-ACETONE-PHOSPHATE Light p [defaultCompartment] + IMINOASPARTATE_Light [compartment p] -> 2 WATER_Light [compartment p] + QUINOLINATE_Light [compartment p] + Pi_Light [compartment p]. QUINOLINATE-SYNTHA-RXN Light p, no gene assigned.
- MALTOTETRAOSE_Light [compartment p] + Pi_Light [compartment p] -> MALTOTRIOSE_Light [compartment p] + GLC-1-P Light p [defaultCompartment]. RXN0-5182 Light p, no gene assigned.
- ATP_Light [compartment p] + PROTON_Light [compartment p] + GLC-1-P Light p [defaultCompartment] -> ADP-D-GLUCOSE Light p [defaultCompartment] + PPI_Light [compartment p]. GLUC1PADENYLTRANS-RXN Light p, no gene assigned.
- ADP-D-GLUCOSE Light p [defaultCompartment] -> ADP_Light [compartment p] + STARCH_Light [compartment p]. GLYCOGENSYN-RXN Light p, no gene assigned.
- STARCH_Light [compartment p] + Pi_Light [compartment p] -> GLC-1-P Light p [defaultCompartment]. RXN0-5184 Light p, no gene assigned.
- x_Starch_Light [defaultCompartment] <-> STARCH_Light [compartment p]. Starch_Light_biomass, no gene assigned.
- x_tempStarch_Light [defaultCompartment] <-> STARCH_Light [compartment p]. Starch_Light_tx, no gene assigned.
- ADP-D-GLUCOSE Light p [defaultCompartment] + WATER_Light [compartment p] -> GLC-1-P Light p [defaultCompartment] + 2 PROTON_Light [compartment p] + AMP_Light [compartment p]. RXN-10770 Light p, no gene assigned.
- 2-KETOGLUTARATE Light p [defaultCompartment] + 2 Reduced-ferredoxins Light p [defaultCompartment] + GLN_Light [compartment p] + 2 PROTON_Light [compartment p] -> 2 Oxidized-ferredoxins Light p [defaultCompartment] + 2 GLT_Light [compartment p]. GLUTAMATE-SYNTHASE-FERREDOXIN-RXN Light p, no gene assigned.
- 2-KETOGLUTARATE Light p [defaultCompartment] + L-ASPARTATE Light p [defaultCompartment] <-> OXALACETIC_ACID_Light [compartment p] + GLT_Light [compartment p]. ASPAMINOTRANS-RXN Light p, no gene assigned.
- 2-KETOGLUTARATE Light p [defaultCompartment] + ILE_Light [compartment p] <-> 2-KETO-3-METHYL-VALERATE Light p [defaultCompartment] + GLT_Light [compartment p]. BRANCHED-CHAINAMINOTRANSFERILEU-RXN Light p, no gene assigned.
- LEU_Light [compartment p] + 2-KETOGLUTARATE Light p [defaultCompartment] <-> GLT_Light [compartment p] + 2K-4CH3-PENTANOATE Light p [defaultCompartment]. BRANCHED-CHAINAMINOTRANSFERLEU-RXN Light p, no gene assigned.
- VAL_Light [compartment p] + 2-KETOGLUTARATE Light p [defaultCompartment] <-> GLT_Light [compartment p] + 2-KETO-ISOVALERATE Light p [defaultCompartment]. BRANCHED-CHAINAMINOTRANSFERVAL-RXN Light p, no gene assigned.
- GLT_Light [compartment p] + N-ALPHA-ACETYLORNITHINE Light p [defaultCompartment] -> L-ORNITHINE Light p [defaultCompartment] + ACETYL-GLU Light p [defaultCompartment]. GLUTAMATE-N-ACETYLTRANSFERASE-RXN Light p, no gene assigned.
- ATP_Light [compartment p] + ACETYL-GLU Light p [defaultCompartment] -> N-ACETYL-GLUTAMYL-P Light p [defaultCompartment] + ADP_Light [compartment p]. ACETYLGLUTKIN-RXN Light p, no gene assigned.
- NADPH_Light [compartment p] + N-ACETYL-GLUTAMYL-P Light p [defaultCompartment] + PROTON_Light [compartment p] -> NADP_Light [compartment p] + Pi_Light [compartment p] + CPD-469 Light p [defaultCompartment]. N-ACETYLGLUTPREDUCT-RXN Light p, no gene assigned.
- CYS_Light [compartment p] + ATP_Light [compartment p] + GLT_Light [compartment p] -> L-GAMMA-GLUTAMYLCYSTEINE Light p [defaultCompartment] + Pi_Light [compartment p] + ADP_Light [compartment p] + PROTON_Light [compartment p]. GLUTCYSLIG-RXN Light p, no gene assigned.
- NADH_Light [compartment p] + DIHYDROXY-ACETONE-PHOSPHATE Light p [defaultCompartment] + PROTON_Light [compartment p] -> GLYCEROL-3P Light p [defaultCompartment] + NAD_Light [compartment p]. GLYC3PDEHYDROGBIOSYN-RXN Light p, no gene assigned.
- NAD_Light [compartment p] + 2-D-THREO-HYDROXY-3-CARBOXY-ISOCAPROATE Light p [defaultCompartment] -> NADH_Light [compartment p] + CPD-7100 Light p [defaultCompartment] + PROTON_Light [compartment p]. 3-ISOPROPYLMALDEHYDROG-RXN Light p, no gene assigned.
- NADH_Light [compartment p] + PROTON_Light [compartment p] + L-ASPARTATE-SEMIALDEHYDE Light p [defaultCompartment] -> HOMO-SER Light p [defaultCompartment] + NAD_Light [compartment p]. HOMOSERDEHYDROG-RXN-(NAD) Light p, no gene assigned.
- PREPHENATE_Light [compartment p] + NAD_Light [compartment p] -> NADH_Light [compartment p] + P-HYDROXY-PHENYLPYRUVATE Light p [defaultCompartment] + CARBON-DIOXIDE Light p [defaultCompartment]. PREPHENATEDEHYDROG-RXN Light p, no gene assigned.
- HYDROXY-METHYL-BUTENYL-DIP Light p [defaultCompartment] + NADH_Light [compartment p] + 2 PROTON_Light [compartment p] -> DELTA3-ISOPENTENYL-PP Light p [defaultCompartment] + WATER_Light [compartment p] + NAD_Light [compartment p]. ISPH2-RXN-(NAD) Light p, no gene assigned.
- CO-A Light p [defaultCompartment] + PYRUVATE_Light [compartment p] + NAD_Light [compartment p] -> CARBON-DIOXIDE Light p [defaultCompartment] + NADH_Light [compartment p] + ACETYL-COA Light p [defaultCompartment]. PYRUVDEH-RXN Light p, no gene assigned.
- L-DELTA1-PYRROLINE 5-CARBOXYLATE Light p [defaultCompartment] + NADH_Light [compartment p] + 2 PROTON_Light [compartment p] -> NAD_Light [compartment p] + PRO_Light [compartment p]. PYRROLINECARBREDUCT-RXN-(NAD) Light p, no gene assigned.
- NADH_Light [compartment p] + CHLOROPHYLL-B Light p [defaultCompartment] + PROTON_Light [compartment p] -> CPD-7016 Light p [defaultCompartment] + NAD_Light [compartment p]. RXN-7678-(NAD) Light p, no gene assigned.
- 2 Reduced-ferredoxins Light p [defaultCompartment] + CPD-7016 Light p [defaultCompartment] + 2 PROTON_Light [compartment p] -> CHLOROPHYLL-A Light p [defaultCompartment] + 2 Oxidized-ferredoxins Light p [defaultCompartment] + WATER_Light [compartment p]. RXN-7679 Light p, no gene assigned.
- L-CYSTATHIONINE Light p [defaultCompartment] + WATER_Light [compartment p] -> CYS_Light [compartment p] + AMMONIA_Light [compartment p] + 2-OXOBUTANOATE Light p [defaultCompartment] + PROTON_Light [compartment p]. CYSTAGLY-RXN Light p, no gene assigned.
- CYS_Light [compartment p] + O-PHOSPHO-L-HOMOSERINE Light p [defaultCompartment] -> L-CYSTATHIONINE Light p [defaultCompartment] + Pi_Light [compartment p]. CYSPH-RXN Light p, no gene assigned.
- L-CYSTATHIONINE Light p [defaultCompartment] + WATER_Light [compartment p] -> HOMO-CYS Light p [defaultCompartment] + PYRUVATE_Light [compartment p] + AMMONIA_Light [compartment p] + PROTON_Light [compartment p]. CYSTATHIONINE-BETA-LYASE-RXN Light p, no gene assigned.
- NADPH_Light [compartment p] + PROTON_Light [compartment p] + L-ASPARTATE-SEMIALDEHYDE Light p [defaultCompartment] -> HOMO-SER Light p [defaultCompartment] + NADP_Light [compartment p]. HOMOSERDEHYDROG-RXN-(NADP) Light p, no gene assigned.
- ATP_Light [compartment p] + HOMO-SER Light p [defaultCompartment] -> ADP_Light [compartment p] + O-PHOSPHO-L-HOMOSERINE Light p [defaultCompartment] + PROTON_Light [compartment p]. HOMOSERKIN-RXN Light p, no gene assigned.
- NADPH_Light [compartment p] + PROTON_Light [compartment p] + OH-PYR Light p [defaultCompartment] -> NADP_Light [compartment p] + GLYCERATE_Light [compartment p]. HYDROXYPYRUVATE-REDUCTASE-RXN-(NADP) Light p, no gene assigned.
- CARBOXYPHENYLAMINO-DEOXYRIBULOSE-P Light p [defaultCompartment] + PROTON_Light [compartment p] -> WATER_Light [compartment p] + CARBON-DIOXIDE Light p [defaultCompartment] + INDOLE-3-GLYCEROL-P Light p [defaultCompartment]. IGPSYN-RXN Light p, no gene assigned.
- ERYTHROSE-4P Light p [defaultCompartment] + PHOSPHO-ENOL-PYRUVATE Light p [defaultCompartment] + WATER_Light [compartment p] -> 3-DEOXY-D-ARABINO-HEPTULOSONATE-7-P Light p [defaultCompartment] + Pi_Light [compartment p]. DAHPSYN-RXN Light p, no gene assigned.
- 3-DEOXY-D-ARABINO-HEPTULOSONATE-7-P Light p [defaultCompartment] -> DEHYDROQUINATE_Light [compartment p] + Pi_Light [compartment p]. 3-DEHYDROQUINATE-SYNTHASE-RXN Light p, no gene assigned.
- DEHYDROQUINATE_Light [compartment p] -> WATER_Light [compartment p] + 3-DEHYDRO-SHIKIMATE Light p [defaultCompartment]. 3-DEHYDROQUINATE-DEHYDRATASE-RXN Light p, no gene assigned.
- FRUCTOSE-16-DIPHOSPHATE Light p [defaultCompartment] + WATER_Light [compartment p] -> FRUCTOSE-6P Light p [defaultCompartment] + Pi_Light [compartment p]. F16BDEPHOS-RXN Light p, no gene assigned.
- XYLULOSE-5-PHOSPHATE Light p [defaultCompartment] + ERYTHROSE-4P Light p [defaultCompartment] <-> FRUCTOSE-6P Light p [defaultCompartment] + GAP_Light [compartment p]. 2TRANSKETO-RXN Light p, no gene assigned.
- D-SEDOHEPTULOSE-7-P Light p [defaultCompartment] + GAP_Light [compartment p] <-> XYLULOSE-5-PHOSPHATE Light p [defaultCompartment] + RIBOSE-5P Light p [defaultCompartment]. 1TRANSKETO-RXN Light p, no gene assigned.